One subsystem of Eucalyptus_grandis_SEED_model (dengxiao01/model_contorl), a genome-scale metabolic model of Eucalyptus grandis: 3 reactions.
The model file names no subsystems; reactions are grouped by the subsystem or pathway that their identifiers have in BiGG, VMH, KEGG or MetaCyc, so a group may be only a fragment of its pathway.

1. CisAconEquiv
   cis-Aconitate [stroma_0] ⇌ cis-Aconitate [cytosol_0]
   Genes: unknown gene

2. CisAconEquiv
   cis-Aconitate [mitochondria_0] ⇌ cis-Aconitate [cytosol_0]
   Genes: unknown gene

3. CisAconEquiv
   cis-Aconitate [peroxisome_0] ⇌ cis-Aconitate [cytosol_0]
   Genes: unknown gene

Subsystem: itaconate biosynthesis I